One subsystem of 658661.0 (lanl/friendlyNets), a genome-scale metabolic model of Parabacteroides sp. D25: 11 reactions and 20 genes.
The model file names no subsystems; reactions are grouped by the subsystem or pathway that their identifiers have in BiGG, VMH, KEGG or MetaCyc, so a group may be only a fragment of its pathway.

- Trehalose 6-phosphate + H2O => TRHL + Phosphate in the cytosol. Trehalose-6-phosphate phosphohydrolase (EC 3.1.3.12), encoded by EKN28473.1.
- H2O + TRHL <=> 2 D-Glucose in the cytosol. alpha,alpha-Trehalose glucohydrolase (EC 3.2.1.28), encoded by EKN31635.1.
- Maltose + Maltotetraose <=> D-Glucose + Maltopentaose in the cytosol. Amylomaltase (maltotetraose) (EC 2.4.1.25, 2.4.1.8, 3.2.1.20), encoded by EKN24569.1.
- Phosphate + Maltose <=> beta-D-Glucose 1-phosphate + D-Glucose in the cytosol. Maltose:phosphate 1-beta-D-glucosyltransferase (EC 2.4.1.8), encoded by EKN30441.1 or EKN24151.1.
- Maltose + Maltopentaose <=> Maltohexaose + D-Glucose in the cytosol. Amylomaltase (maltopentaose) (EC 2.4.1.25, 2.4.1.8, 3.2.1.20), encoded by EKN24569.1.
- Amylotriose + Maltose <=> D-Glucose + Maltotetraose in the cytosol. Amylomaltase (maltotriose) (EC 2.4.1.25, 2.4.1.8, 3.2.1.20), encoded by EKN24569.1.
- H2O + Amylotriose <=> D-Glucose + Maltose in the cytosol. Maltodextrin glucosidase (maltotriose) (EC 2.4.1.8, 3.2.1.20), encoded by EKN31321.1.
- Maltose + H2O => 2 D-Glucose in the cytosol. maltose glucohydrolase (EC 3.2.1.20), encoded by EKN31321.1 or EKN27064.1.
- beta-D-Glucose 1-phosphate <=> beta-D-Glucose 6-phosphate in the cytosol. beta-D-Glucose 1-phosphate 1,6-phosphomutase (EC 5.4.2.6), encoded by EKN25948.1.
- CTP + Glucose-1-phosphate => PPi + CDP-glucose in the cytosol. CTP:alpha-D-glucose-1-phosphate cytidylyltransferase (EC 2.7.7.33), encoded by EKN32200.1 or EKN25467.1.
- CELB + H2O => 2 D-Glucose in the cytosol. cellobiose glucohydrolase (EC 3.2.1.21, 3.2.1.74), encoded by EKN31386.1 or EKN26902.1 or EKN33055.1 or EKN30648.1 or EKN31339.1 or EKN32164.1 or EKN31387.1 or EKN29231.1 or EKN33054.1 or EKN32165.1.

Genes: EKN31321.1, EKN27064.1, EKN24569.1, EKN30441.1, EKN24151.1, EKN28473.1, EKN25948.1, EKN32200.1, EKN25467.1, EKN31386.1, EKN26902.1, EKN33055.1, EKN30648.1, EKN31339.1, EKN32164.1, EKN31387.1, EKN29231.1, EKN33054.1, EKN32165.1, EKN31635.1

Subsystem: Starch and sucrose metabolism